Path2Models BMID000000142780: Vitamin B6 metabolism
Organism: Fibrella aestuarina BUZ 2
8 reactions and 5 genes.
The model assigns no subsystems; reactions are grouped by the KEGG pathway of their KEGG reaction, so a group may be only a fragment of its pathway. Arrows are two-way because the pipeline did not curate directions.

1. Pyridoxamine:oxygen oxidoreductase (deaminating) (MNXR14875_i), EC 1.4.3.5
   H2O + dioxygen + pyridoxaminium(1+) <=> NH4(+) + hydrogen peroxide + pyridoxal  (intracellular)
   Genes: FAES_2844

2. Pyridoxamine-5'-phosphate:oxygen oxidoreductase (deaminating) (MNXR4532_i), EC 1.4.3.5
   H2O + pyridoxamine 5'-phosphate(1-) + dioxygen <=> NH4(+) + pyridoxal 5'-phosphate + hydrogen peroxide  (intracellular)
   Genes: FAES_2844

3. Pyridoxine 5-phosphate:oxygen oxidoreductase (MNXR4138_i), EC 1.4.3.5
   dioxygen + pyridoxine 5'-phosphate(2-) <=> pyridoxal 5'-phosphate + hydrogen peroxide  (intracellular)
   Genes: FAES_2844

4. Pyridoxine:oxygen oxidoreductase (deaminating) (MNXR4540_i), EC 1.1.3.12, 1.4.3.5
   dioxygen + pyridoxine <=> hydrogen peroxide + pyridoxal  (intracellular)
   Genes: FAES_2844

5. Pyridoxine:NADP+ 4-oxidoreductase (MNXR6914_i), EC 1.1.1.65
   H(+) + pyridoxal + NADPH <=> pyridoxine + NADP(+)  (intracellular)
   Genes: FAES_2844

6. O-Phospho-4-hydroxy-L-threonine phospho-lyase (adding water) (MNXR239_i), EC 4.2.3.1
   H2O + 4-(phosphonooxy)-L-threonine <=> 4-hydroxy-L-threonine + phosphate  (intracellular)
   Genes: FAES_0471

7. O-Phospho-4-hydroxy-L-threonine:2-oxoglutarate aminotransferase (MNXR32039_i), EC 2.6.1.52
   2-oxoglutarate + 4-(phosphonooxy)-L-threonine <=> (R)-3-hydroxy-2-oxo-4-(phosphonatoooxy)butanoate + L-glutamate  (intracellular)
   Genes: FAES_3688 or FAES_4159

8. pyridoxine 5'-phosphate synthase (MNXR8716_i), EC 2.6.99.2
   H(+) + 2 H2O + pyridoxine 5'-phosphate(2-) + phosphate <=> 3-ammonio-2-oxopropyl phosphate(1-) + 1-deoxy-D-xylulose 5-phosphate(2-)  (intracellular)
   Genes: FAES_1172

Genes: FAES_2844, FAES_0471, FAES_3688, FAES_4159, FAES_1172